Bifidobacterium shunt in Streptococcus danieliae
Subsystem of Streptococcus_danieliae_DSM22233.comb (thh32/MiMiC2), a genome-scale metabolic model of Streptococcus danieliae. It holds 8 reactions and 5 genes.
The model file names no subsystems; reactions are grouped by the subsystem or pathway that their identifiers have in BiGG, VMH, KEGG or MetaCyc, so a group may be only a fragment of its pathway.

1. ATP:D-glucose 6-phosphotransferase (rxn00216_c0), EC 2.7.1.1, 2.7.1.2
   ATP + D-Glucose => H+ + ADP + D-glucose-6-phosphate  (cytosol)
   Genes: NODE_93_length_2207_cov_1.277465_1062_139

2. (S)-Lactate:NAD+ oxidoreductase (rxn00499_c0), EC 1.1.1.27
   NAD + L-Lactate <=> Pyruvate + H+ + NADH  (cytosol)
   Genes: NODE_387_length_1158_cov_1.624422_3_923

3. D-Glyceraldehyde-3-phosphate:NAD+ oxidoreductase(phosphorylating) (rxn00781_c0), EC 1.2.1.12
   Phosphate + NAD + Glyceraldehyde3-phosphate <=> H+ + NADH + 1,3-Bisphospho-D-glycerate  (cytosol)
   Genes: NODE_264_length_1446_cov_1.514244_279_1280

4. 2-Phospho-D-glycerate 2,3-phosphomutase (rxn01106_c0), EC 5.4.2.11, 3.1.3.13
   2-Phospho-D-glycerate <=> 3-Phosphoglycerate  (cytosol)
   Genes: NODE_32_length_2938_cov_6.223698_2281_2934

5. D-Ribulose-5-phosphate 3-epimerase (rxn01116_c0), EC 5.1.3.1
   D-Ribulose5-phosphate <=> D-Xylulose5-phosphate  (cytosol)
   Genes: NODE_241_length_1509_cov_1.005587_1_633

6. ATP:beta-D-glucose 6-phosphotransferase (rxn01169_c0), EC 2.7.1.1, 2.7.1.2
   ATP + beta-D-Glucose => H+ + ADP + beta-D-Glucose 6-phosphate  (cytosol)
   Genes: NODE_93_length_2207_cov_1.277465_1062_139

7. 3-Mercaptolactate:NAD+ oxidoreductase (rxn02228_c0), EC 1.1.1.27
   NAD + 3-Mercaptolactate <=> H+ + NADH + Mercaptopyruvate  (cytosol)
   Genes: NODE_387_length_1158_cov_1.624422_3_923

8. ATP:alpha-D-glucose 6-phosphotransferase (rxn15249_c0), EC 2.7.1.1, 2.7.1.2
   ATP + ALPHA-D-GLUCOSE => H+ + ADP + 6-O-phosphonato-alpha-D-glucopyranose  (cytosol)
   Genes: NODE_93_length_2207_cov_1.277465_1062_139